Alanine and Aspartate Metabolism in Escherichia coli str. K-12 substr. MG1655
Subsystem of Escherichia coli str. K-12 substr. MG1655 (cnapy-org/metabolic-pathway-maps), a genome-scale metabolic model of Escherichia coli str. K-12 substr. MG1655. It holds 10 reactions and 11 genes.

- L-Alanine ⇌ D-Alanine in the cytosol. Alanine racemase (EC 5.1.1.1), encoded by alr [b4053].
- D-Alanine + FAD + H2O → FADH2 + Ammonium + Pyruvate in the cytosol. D-Amino acid dehydrogenase (EC 1.4.99.1), encoded by dadA [b1189].
- 2-Oxoglutarate + L-Alanine ⇌ L-Glutamate + Pyruvate in the cytosol. L-alanine transaminase (EC 2.6.1.2), no gene assigned.
- 2-Oxoglutarate + L-Aspartate ⇌ L-Glutamate + Oxaloacetate in the cytosol. Aspartate transaminase (EC 2.6.1.1), encoded by aspC [b0928].
- L-Alanine → D-Alanine in the cytosol. Alanine racemase (EC 5.1.1.1), encoded by dadX [b1190].
- 3-Methyl-2-oxobutanoate + L-Alanine → Pyruvate + L-Valine in the cytosol. Valine-pyruvate aminotransferase (EC 2.6.1.66), encoded by avtA [b3572].
- L-Asparagine + H2O → L-Aspartate + Ammonium in the cytosol. L-asparaginase (EC 3.5.1.1, 3.5.1.38, 3.5.5.4), encoded by ansB [b2957] or ansA [b1767] or iaaA [b0828].
- L-Aspartate + ATP + L-Glutamine + H2O → AMP + L-Asparagine + L-Glutamate + H+ + Diphosphate in the cytosol. Asparagine synthase (glutamine-hydrolysing) (EC 6.3.5.4), encoded by asnB [b0674].
- L-Aspartate + ATP + Ammonium → AMP + L-Asparagine + H+ + Diphosphate in the cytosol. Asparagine synthetase (EC 6.3.1.1, 6.3.5.4), encoded by asnA [b3744].
- L-Aspartate → Fumarate + Ammonium in the cytosol. L-aspartase (EC 4.3.1.1), encoded by aspA [b4139].